428 (emmaatlls/git_repository_emma): Folate Metabolism
Organism: an organism or community that the file does not name
14 reactions and 16 genes.
The model file names no subsystems; reactions are grouped by the subsystem or pathway that their identifiers have in BiGG, VMH, KEGG or MetaCyc, so a group may be only a fragment of its pathway.

1. Alkaline phosphatase  Dihydroneopterin (AKP1), EC 3.1.3.1
   2-Amino-4-hydroxy-6-(erythro-1,2,3-trihydroxypropyl)dihydropteridine triphosphate + 3 H2O -> Dihydroneopterin + 2 H+ + 3 Phosphate  (cytosol)
   Genes: IHNGAE_03738

2. Glycolaldehyde dehydrogenase (GCALDD), EC 1.2.1.21
   Glycolaldehyde + H2O + NAD+ -> Glycolate + 2 H+ + NADH  (cytosol)
   Genes: IHNGAE_03563 or IHNGAE_04605

3. 2-amino-4-hydroxy-6-hydroxymethyldihydropteridine diphosphokinase (HPPK)
   2 Amino 4 hydroxy 6 hydroxymethyl 7 8 dihydropteridine + ATP -> 2 Amino 4 hydroxy 6 hydroxymethyl 7 8 dihydropteridine diphosphate + AMP + H+  (cytosol)
   Genes: IHNGAE_01774

4. Dihydropteroate synthase (FOLD3), EC 2.5.1.15
   2 Amino 4 hydroxy 6 hydroxymethyl 7 8 dihydropteridine diphosphate + 4-Aminobenzoate -> Dihydropteroate + Diphosphate  (cytosol)
   Genes: IHNGAE_03618

5. Aminomethyltransferase (FOMETRi), EC 2.1.2.10
   5-Formyltetrahydrofolate + H+ -> H2O + 5,10-Methenyltetrahydrofolate  (cytosol)
   Genes: IHNGAE_02785

6. Methenyltetrahydrofolate cyclohydrolase (MTHFC), EC 1.5.1.15, 3.5.4.9
   H2O + 5,10-Methenyltetrahydrofolate <-> 10-Formyltetrahydrofolate + H+  (cytosol)
   Genes: IHNGAE_02928

7. Formyltetrahydrofolate deformylase (FTHFD), EC 3.5.1.10
   10-Formyltetrahydrofolate + H2O -> Formate + H+ + 5,6,7,8-Tetrahydrofolate  (cytosol)
   Genes: IHNGAE_00966

8. Glycine Cleavage System (GLYCL), EC 1.4.4.2, 1.8.1.4, 2.1.2.10
   Glycine + NAD+ + 5,6,7,8-Tetrahydrofolate -> CO2 + 5,10-Methylenetetrahydrofolate + NADH + Ammonium  (cytosol)
   Genes: IHNGAE_02933 or (IHNGAE_02783 and IHNGAE_03225) or (IHNGAE_02784 and IHNGAE_02933) or (IHNGAE_02783 and IHNGAE_02784 and IHNGAE_02933) or (IHNGAE_02783 and IHNGAE_02784 and IHNGAE_02785 and IHNGAE_03225)

9. Methylenetetrahydrofolate dehydrogenase (NADP) (MTHFD), EC 1.5.1.5
   5,10-Methylenetetrahydrofolate + NADP+ <-> 5,10-Methenyltetrahydrofolate + NADPH  (cytosol)
   Genes: IHNGAE_02928

10. Tetrahydrofolate aminomethyltransferase (THFAT), EC 2.1.2.10
   H2O + 5,10-Methenyltetrahydrofolate -> 5-Formyltetrahydrofolate + H+  (cytosol)
   Genes: IHNGAE_03662

11. 5 formethyltetrahydrofolate cyclo ligase (FTHFCL), EC 6.3.3.2
   5-Formyltetrahydrofolate + ATP -> ADP + 5,10-Methenyltetrahydrofolate + Phosphate  (cytosol)
   Genes: IHNGAE_01157

12. Methylenetetrahydrofolate dehydrogenase  NAD (MTHFD2i), EC 1.5.1.15
   5,10-Methylenetetrahydrofolate + NAD+ -> 5,10-Methenyltetrahydrofolate + NADH  (cytosol)
   Genes: IHNGAE_03448

13. 5,10-methylenetetrahydrofolate reductase (NADH) (MTHFR2), EC 1.5.1.20
   2 H+ + 5,10-Methylenetetrahydrofolate + NADH -> 5-Methyltetrahydrofolate + NAD+  (cytosol)
   Genes: IHNGAE_04756

14. 5 10 methylenetetrahydrofolatereductase  NADPH (MTHFR3), EC 1.5.1.20
   2 H+ + 5,10-Methylenetetrahydrofolate + NADPH -> 5-Methyltetrahydrofolate + NADP+  (cytosol)
   Genes: IHNGAE_04756